AGORA2 Escherichia coli KTE208: Tyrosine metabolism
Organism: Escherichia coli KTE208
18 reactions and 33 genes.

1. 3, 4-Dihydroxyphenylethyleneglycol:NAD+ Oxidoreductase (34DHOXPEGOX), EC 1.1.1.1
   3,4-Dihydroxymandelaldehyde + proton + Nicotinamide adenine dinucleotide - reduced ⇌ 3,4-Dihydroxyphenylethyleneglycol + Nicotinamide adenine dinucleotide  (cytosol)
   Genes: A15Q_RS15690 or A15Q_RS21610 or WP_000135343.1 or WP_001362455.1 or A15Q_RS00700 or WP_000645191.1 or WP_001058802.1 or A15Q_RS04075 or A15Q_RS16585

2. 3-Hydroxyphenylacetate,NADH:oxygen oxidoreductase (3-hydroxylating) (3HPHACOX), EC 1.14.13.3
   3-Hydroxyphenylacetate + proton + Nicotinamide adenine dinucleotide - reduced + O2 → (3,4-dihydroxyphenyl)acetate + Water + Nicotinamide adenine dinucleotide  (cytosol)
   Genes: WP_001175460.1 or A15Q_RS00155

3. 3,4-dihydroxyphenylacetate 2,3-dioxygenase (DHPDO), EC 1.13.11.15
   (3,4-dihydroxyphenyl)acetate + O2 → 5-Carboxymethyl-2-hydroxymuconate semialdehyde + proton  (cytosol)
   Genes: (A15Q_RS00125 or WP_000516990.1) or (WP_000516990.1 or A15Q_RS00125)

4. 4 carboxy 2 hydroxymuconate 6 semialdehyde dehydrogenase (4C2HM6SADH), EC 1.1.1.312
   5-Carboxymethyl-2-hydroxymuconate semialdehyde + Water + Nicotinamide adenine dinucleotide → 5-Carboxymethyl-2-hydroxymuconate + 2 proton + Nicotinamide adenine dinucleotide - reduced  (cytosol)
   Genes: A15Q_RS00120 or WP_000723530.1

5. 5 carboxymethyl 2 hydroxymuconate delta isomerase (5CM2HMUDI), EC 5.3.3.10
   5-Carboxymethyl-2-hydroxymuconate ⇌ 5-Carboxy-2-oxohept-3-enedioate  (cytosol)
   Genes: A15Q_RS00130

6. 5 carboxy 2 oxohept 3 enedioate decarboxylation (5C2O3EDDC), EC 4.1.1.68
   5-Carboxy-2-oxohept-3-enedioate + proton → 2-Hydroxyhepta-2-4-dienedioate + Carbon dioxide  (cytosol)
   Genes: A15Q_RS00115

7. 2-hydroxyhepta-2,4-diene-1,7-dioate isomerase (HHDDI), EC 4.1.1.68
   2-Hydroxyhepta-2-4-dienedioate ⇌ 2-Oxohept-3-ene-1,7-dioate  (cytosol)
   Genes: A15Q_RS00115 or WP_000679091.1

8. 2-oxo-hept-3-ene-1,7-dioate hydratase (OHEDH), EC 4.2.1.-
   2-Oxohept-3-ene-1,7-dioate + Water → 2,4-Dihydroxyhept-2-enedioate  (cytosol)
   Genes: A15Q_RS00135 or WP_000459750.1

9. 2,4-dihydroxyhept-2-ene-1,7-dioic acid aldolase (DHEDAA), EC 4.1.2.52
   2,4-Dihydroxyhept-2-enedioate → Pyruvate + Succinic semialdehyde  (cytosol)
   Genes: A15Q_RS00140 or WP_000431702.1

10. Arogenate dehydrogenase (NAD+) (L_AROND), EC 1.3.1.43
   L-Arogenate + Nicotinamide adenine dinucleotide ⇌ Carbon dioxide + Nicotinamide adenine dinucleotide - reduced + L-tyrosine  (cytosol)
   Genes: 1181754.3.3100_10_23.peg

11. 2-iminoacetate synthase (2IMZS)
   S-Adenosyl-L-methionine + Nicotinamide adenine dinucleotide phosphate - reduced + L-tyrosine ⇌ 5-Deoxyadenosine + proton + Iminoglycine + L-methionine + Nicotinamide adenine dinucleotide phosphate + p-Cresol  (cytosol)
   Genes: 1181754.3.4687.peg

12. Tyrosine Transaminase (TYRTA), EC 2.6.1.1, 2.6.1.5, 2.6.1.57, 2.6.1.9
   2-Oxoglutarate + L-tyrosine ⇌ 3-(4-hydroxyphenyl)pyruvate + L-glutamate  (cytosol)
   Genes: 1181754.3.1261_21.peg or 1181754.3.1771_21.peg or 1181754.3.2511_20.peg or 1181754.3.3170_21.peg or 1181754.3.4756_16.peg

13. 4-Hydroxyphenylpyruvate:oxygen oxidoreductase (decarboxylating) (34HPPORdc)
   2 3-(4-hydroxyphenyl)pyruvate + O2 → 2 4-hydroxyphenylacetate + 2 Carbon dioxide  (cytosol)
   Genes: WP_000815359.1

14. 4-hydroxyphenylacetate,nadh[c]:oxygen oxidoreductase (3-hydroxylating) (4HP34DHPD), EC 1.14.13.3
   4-hydroxyphenylacetate + proton + Nicotinamide adenine dinucleotide - reduced + O2 → (3,4-dihydroxyphenyl)acetate + Water + Nicotinamide adenine dinucleotide  (cytosol)
   Genes: A15Q_RS00155 or WP_001175460.1

15. 3-Maleylpyruvate cis-trans-isomerase (MPTI)
   Maleylpyruvate ⇌ 3-Fumarylpyruvate  (cytosol)
   Genes: WP_000861334.1

16. prephenate dehydrogenase (PPND), EC 1.3.1.12
   Nicotinamide adenine dinucleotide + Prephenate → 3-(4-hydroxyphenyl)pyruvate + Carbon dioxide + Nicotinamide adenine dinucleotide - reduced  (cytosol)
   Genes: 1181754.3.3100_10_23.peg

17. PrephenateNADP+ oxidoreductase(decarboxylating) (PPND2), EC 1.3.1.13
   Nicotinamide adenine dinucleotide phosphate + Prephenate → 3-(4-hydroxyphenyl)pyruvate + Carbon dioxide + Nicotinamide adenine dinucleotide phosphate - reduced  (cytosol)
   Genes: A15Q_RS09585

18. ATP:[protein]-L-tyrosine O-phosphotransferase (receptor-type) (PTPT)
   ATP + proton + Protein tyrosine ⇌ Protein Tyrosine Phosphate + ADP  (cytosol)
   Genes: WP_001323185.1

Genes: 1181754.3.4687.peg, A15Q_RS15690, A15Q_RS21610, WP_000135343.1, WP_001362455.1, A15Q_RS00700, WP_000645191.1, WP_001058802.1, A15Q_RS04075, A15Q_RS16585, WP_000815359.1, WP_001175460.1, A15Q_RS00155, A15Q_RS00120, WP_000723530.1, A15Q_RS00115, A15Q_RS00130, A15Q_RS00140, WP_000431702.1, A15Q_RS00125, WP_000516990.1, WP_000679091.1, 1181754.3.3100_10_23.peg, WP_000861334.1, A15Q_RS00135, WP_000459750.1, A15Q_RS09585, WP_001323185.1, 1181754.3.1261_21.peg, 1181754.3.1771_21.peg, 1181754.3.2511_20.peg, 1181754.3.3170_21.peg, 1181754.3.4756_16.peg